Citrate cycle (TCA cycle) in Leadbetterella byssophila (strain DSM 17132 / KACC 11308 / 4M15)
Subsystem of Path2Models BMID000000141496, a genome-scale metabolic model of Leadbetterella byssophila (strain DSM 17132 / KACC 11308 / 4M15). It holds 25 reactions and 30 genes.
The model assigns no subsystems; reactions are grouped by the KEGG pathway of their KEGG reaction, so a group may be only a fragment of its pathway. Arrows are two-way because the pipeline did not curate directions.

1. oxalosuccinate carboxy-lyase (2-oxoglutarate-forming), EC 1.1.1.41, 1.1.1.42, 4.1.1.-
   H(+) + oxalatosuccinate(3-) ⇌ CO(2) + 2-oxoglutarate  (intracellular)
   Genes: Lbys_3113 or MetaCyc_GHFA_3164_MONOMER
   KEGG R00268

2. R00621, EC 1.2.4.2
   2 H(+) + 2-oxoglutarate + Thiamine diphosphate ⇌ CO(2) + 3-Carboxy-1-hydroxypropyl-ThPP  (intracellular)
   Genes: Lbys_3488 or Lbys_2718 or Lbys_3489 or Lbys_3490 or Lbys_3580
   KEGG R00621

3. R03316, EC 1.2.4.2
   [Dihydrolipoyllysine-residue succinyltransferase] S-succinyldihydrolipoyllysine + Thiamine diphosphate ⇌ 3-Carboxy-1-hydroxypropyl-ThPP + Enzyme N6-(lipoyl)lysine  (intracellular)
   Genes: Lbys_3488 or Lbys_2718 or Lbys_3489 or Lbys_3490 or Lbys_3580
   KEGG R03316

4. R03270, EC 1.2.4.1
   H(+) + [Dihydrolipoyllysine-residue acetyltransferase] S-acetyldihydrolipoyllysine + Thiamine diphosphate ⇌ 2-Hydroxyethyl-ThPP + Enzyme N6-(lipoyl)lysine  (intracellular)
   Genes: Lbys_1402 or Lbys_2059 or Lbys_1333 or Lbys_2718 or Lbys_3490
   KEGG R03270

5. pyruvate:thiamin diphosphate acetaldehydetransferase (decarboxylating), EC 1.2.4.1, 2.2.1.6, 4.1.1.1
   H(+) + H(+) + pyruvate + Thiamine diphosphate ⇌ CO(2) + 2-Hydroxyethyl-ThPP  (intracellular)
   Genes: Lbys_1402 or Lbys_2059 or Lbys_2274 or Lbys_2275 or Lbys_1333 or Lbys_2718 or Lbys_3490 or MetaCyc_GHFA_1421_MONOMER or MetaCyc_GHFA_2081_MONOMER
   KEGG R00014

6. ATP:oxaloacetate carboxy-lyase (transphosphorylating;phosphoenolpyruvate-forming), EC 4.1.1.49
   CO(2) + ADP + phosphoenolpyruvate ⇌ ATP + oxaloacetate  (intracellular)
   Genes: Lbys_0454 or Lbys_2010 or MetaCyc_GHFA_462_MONOMER
   KEGG R00341

7. acetyl-CoA:oxaloacetate C-acetyltransferase (thioester-hydrolysing), EC 2.3.3.1, 2.3.3.3, 4.1.3.7
   H2O + acetyl-CoA(4-) + oxaloacetate ⇌ H(+) + CoA + citrate  (intracellular)
   Genes: Lbys_3325 or MetaCyc_GHFA_3377_MONOMER
   KEGG R00351

8. citrate hydro-lyase (cis-aconitate-forming), EC 4.2.1.3, 4.2.1.4
   H2O + cis-aconitate(3-) ⇌ citrate  (intracellular)
   Genes: Lbys_0075 or MetaCyc_GHFA_76_MONOMER
   KEGG R01325

9. acetyl-CoA:oxaloacetate C-acetyltransferase [(pro-S)-carboxymethyl-forming, ADP-phosphorylating], EC 2.3.3.8, 4.1.3.6
   CoA + citrate + ATP ⇌ acetyl-CoA(4-) + oxaloacetate + ADP + phosphate  (intracellular)
   Genes: Lbys_3325
   KEGG R00352

10. acetyl-CoA:enzyme N6-(dihydrolipoyl)lysine S-acetyltransferase, EC 2.3.1.12
   dihydrolipoylprotein + acetyl-CoA(4-) ⇌ CoA + [Dihydrolipoyllysine-residue acetyltransferase] S-acetyldihydrolipoyllysine  (intracellular)
   Genes: Lbys_1333 or Lbys_1402 or Lbys_2059 or Lbys_2718 or Lbys_3490
   KEGG R02569

11. pyruvate:ferredoxin 2-oxidoreductase (CoA-acetylating), EC 1.2.7.-, 1.2.7.1
   H(+) + CO(2) + reduced ferredoxin + acetyl-CoA(4-) ⇌ CoA + oxidized ferredoxin + pyruvate  (intracellular)
   Genes: Lbys_1333 or Lbys_1402 or Lbys_2059 or Lbys_2718 or Lbys_3490
   KEGG R01196

12. 2-oxoglutarate:ferredoxin oxidoreductase (decarboxylating), EC 1.2.7.3
   2 H(+) + CO(2) + 2 reduced ferredoxin + succinyl-CoA(5-) ⇌ CoA + 2 oxidized ferredoxin + 2-oxoglutarate  (intracellular)
   Genes: Lbys_2718 or Lbys_3488 or Lbys_3489 or Lbys_3490 or Lbys_3580
   KEGG R01197

13. Isocitrate:NAD+ oxidoreductase (decarboxylating), EC 1.1.1.286, 1.1.1.41
   NAD(+) + isocitrate(3-) ⇌ NADH(2-) + CO(2) + 2-oxoglutarate  (intracellular)
   Genes: Lbys_3113
   KEGG R00709

14. GTP:oxaloacetate carboxy-lyase (adding GTP;phosphoenolpyruvate-forming), EC 4.1.1.32
   H(+) + oxaloacetate + GTP ⇌ CO(2) + GDP(2-) + phosphoenolpyruvate  (intracellular)
   Genes: Lbys_0454 or Lbys_2010
   KEGG R00431

15. ITP:oxaloacetate carboxy-lyase (adding ITP; phosphoenolpyruvate-forming), EC 4.1.1.32, 4.1.1.49
   H(+) + CO(2) + phosphoenolpyruvate + IDP ⇌ ITP(3-) + oxaloacetate  (intracellular)
   Genes: Lbys_0454 or Lbys_2010
   KEGG R00726

16. Succinate:CoA ligase (IDP-forming), EC 6.2.1.4
   H(+) + phosphate + IDP + succinyl-CoA(5-) ⇌ CoA + succinate(2-) + ITP(3-)  (intracellular)
   Genes: Lbys_1105 or Lbys_1574
   KEGG R00727

17. Succinate:CoA ligase (ADP-forming), EC 6.2.1.4, 6.2.1.5
   ADP + phosphate + succinyl-CoA(5-) ⇌ CoA + succinate(2-) + ATP  (intracellular)
   Genes: Lbys_1105 or Lbys_1574
   KEGG R00405

18. Succinate:CoA ligase (GDP-forming), EC 6.2.1.4
   H(+) + CoA + succinate(2-) + GTP ⇌ GDP(2-) + phosphate + succinyl-CoA(5-)  (intracellular)
   Genes: Lbys_1105 or Lbys_1574
   KEGG R00432

19. succinyl-CoA:enzyme N6-(dihydrolipoyl)lysine S-succinyltransferase, EC 2.3.1.61
   dihydrolipoylprotein + succinyl-CoA(5-) ⇌ CoA + [Dihydrolipoyllysine-residue succinyltransferase] S-succinyldihydrolipoyllysine  (intracellular)
   Genes: Lbys_3489 or Lbys_3580 or Lbys_2718 or Lbys_3488 or Lbys_3490
   KEGG R02570

20. Succinate:ubiquinone oxidoreductase, EC 1.3.5.1
   succinate(2-) + Ubiquinone ⇌ Ubiquinol + fumarate(2-)  (intracellular)
   Genes: Lbys_2047 or Lbys_2048 or Lbys_2049
   KEGG R02164

21. (S)-malate hydro-lyase (fumarate-forming), EC 4.2.1.2
   H2O + fumarate(2-) ⇌ (S)-malate  (intracellular)
   Genes: Lbys_1017 or MetaCyc_GHFA_1033_MONOMER
   KEGG R01082

22. (S)-malate:NAD+ oxidoreductase, EC 1.1.1.299, 1.1.1.37, 1.1.1.38
   H(+) + NADH(2-) + oxaloacetate ⇌ NAD(+) + (S)-malate  (intracellular)
   Genes: Lbys_1576 or MetaCyc_GHFA_1449_MONOMER
   KEGG R00342

23. enzyme N6-(dihydrolipoyl)lysine:NAD+ oxidoreductase, EC 1.8.1.4
   H(+) + NADH(2-) + Enzyme N6-(lipoyl)lysine ⇌ dihydrolipoylprotein + NAD(+)  (intracellular)
   Genes: Lbys_2718 or Lbys_3490 or Lbys_3488 or Lbys_3489 or Lbys_3580 or Lbys_1333 or Lbys_1402 or Lbys_2059
   KEGG R07618

24. Isocitrate:NADP+ oxidoreductase, EC 1.1.1.42
   H(+) + oxalatosuccinate(3-) + NADPH ⇌ NADP(+) + isocitrate(3-)  (intracellular)
   Genes: Lbys_3113
   KEGG R01899

25. isocitrate hydro-lyase (cis-aconitate-forming), EC 4.2.1.3
   H2O + cis-aconitate(3-) ⇌ isocitrate(3-)  (intracellular)
   Genes: Lbys_0075
   KEGG R01900